UWOPS05-227.2 (cdanielmachado/yeast_36_strains): Methylglyoxal Metabolism
Organism: Saccharomyces cerevisiae S288C
5 reactions and 4 genes.
The model file names no subsystems; reactions are grouped by the subsystem or pathway that their identifiers have in BiGG, VMH, KEGG or MetaCyc, so a group may be only a fragment of its pathway.

reaction | equation | compartment | EC | gene rule | PMID
Aminoacetone:oxygen oxidoreductase(deaminating)(flavin-containing) | Aminoacetone + H2O + O2 => Hydrogen peroxide + Methylglyoxal + Ammonium | cytosol | 1.4.3.21, 1.4.3.4, 1.4.3.6 | - | -
L-Lactaldehyde:NADP+ 1-oxidoreductase | H+ + Methylglyoxal + NADPH => L-Lactaldehyde + NADP+ | cytosol | 1.1.1.283, 1.2.1.49 | GRE2 [YOL151W] or GRE3 [YHR104W] | -
Lactoylglutathione lyase | Reduced glutathione + Methylglyoxal => (R)-S-Lactoylglutathione | cytosol | 4.4.1.5 | GLO1 [YML004C] | -
Hydroxyacylglutathione hydrolase | H2O + (R)-S-Lactoylglutathione => Reduced glutathione + H+ + D-Lactate | cytosol | 3.1.2.6 | GLO2 [YDR272W] | -
Methylglyoxal synthase | Dihydroxyacetone phosphate => Methylglyoxal + Phosphate | cytosol | 4.2.3.3 | - | -

Genes: GLO2, GRE2, GRE3, GLO1